Cardiolipin Biosynthesis CL(i-12:0/i-13:0/a-21:0/i-21:0) (SMP0051473, PW052381)

Organism: Homo sapiens
Category: Disease

Summary:
Cardiolipin (CL) is an important component of the inner mitochondrial membrane where it constitutes about 20% of the total lipid composition. It is essential for the optimal function of numerous enzymes that are involved in mitochondrial energy metabolism. (Wikipedia) Cardiolipin biosynthesis occurs mainly in the mitochondria, but there also exists an alternative synthesis route for CDP-diacylglycerol that takes place in the endoplasmic reticulum. This second route may supplement this pathway. All membrane-localized enzymes are coloured dark green in the image. First, dihydroxyacetone phosphate (or glycerone phosphate) from glycolysis is used by the cytosolic enzyme glycerol-3-phosphate dehydrogenase [NAD(+)] to synthesize sn-glycerol 3-phosphate. Second, the mitochondrial outer membrane enzyme glycerol-3-phosphate acyltransferase esterifies an acyl-group to the sn-1 position of sn-glycerol 3-phosphate to form 1-acyl-sn-glycerol 3-phosphate (lysophosphatidic acid or LPA). Third, the enzyme 1-acyl-sn-glycerol-3-phosphate acyltransferase converts LPA into phosphatidic acid (PA or 1,2-diacyl-sn-glycerol 3-phosphate) by esterifying an acyl-group to the sn-2 position of the glycerol backbone. PA is then transferred to the inner mitochondrial membrane to continue cardiolipin synthesis. Fourth, magnesium-dependent phosphatidate cytidylyltransferase catalyzes the conversion of PA into CDP-diacylglycerol. Fifth, CDP-diacylglycerol--glycerol-3-phosphate 3-phosphatidyltransferase synthesizes phosphatidylglycerophosphate (PGP). Sixth, phosphatidylglycerophosphatase and protein-tyrosine phosphatase dephosphorylates PGP to form phosphatidylglycerol (PG). Last, cardiolipin synthase catalyzes the synthesis of cardiolipin by transferring a phosphatidyl group from a second CDP-diacylglycerol to PG. It requires a divalent metal cation cofactor. Newly synthesized cardiolipins undergo remodeling, a process carried out by the enzyme tafazzin. A mutated tafazzin gene disrupts this post-synthetic remodeling and causes Barth syndrome (BTHS), an X-linked human disease (PMID: 16973164). BTHS patients seem to lack acyl specificity and consequently, many potential cardiolipin species can exist (PMID: 16226238).

Reactions:
1. NADH + Dihydroxyacetone phosphate + Hydrogen Ion => NAD + Glycerol 3-phosphate; enzyme: Glycerol-3-phosphate dehydrogenase [NAD(+)], cytoplasmic (GPD1)
2. Isododecanoyl-CoA + Glycerol 3-phosphate => Coenzyme A + LPA(i-12:0/0:0); enzyme: Glycerol-3-phosphate acyltransferase 1, mitochondrial (GPAM)
3. LPA(i-12:0/0:0) + Isotridecanoyl-CoA => PA(i-12:0/i-13:0) + Coenzyme A; enzyme: 1-acyl-sn-glycerol-3-phosphate acyltransferase epsilon (AGPAT5)
4. PA(i-12:0/i-13:0) + Cytidine triphosphate => Pyrophosphate + CDP-DG(i-12:0/i-13:0); enzyme: Phosphatidate cytidylyltransferase 2 (CDS2); EC 2.7.7.41
5. CDP-DG(i-12:0/i-13:0) + Glycerol 3-phosphate => Cytidine monophosphate + PGP(i-12:0/i-13:0); enzyme: CDP-diacylglycerol--glycerol-3-phosphate 3-phosphatidyltransferase, mitochondrial (PGS1); EC 2.7.8.5
6. Water + PGP(i-12:0/i-13:0) => PG(i-12:0/i-13:0) + Phosphate; enzyme: Phosphatidylglycerophosphatase and protein-tyrosine phosphatase 1 (PTPMT1)
7. PG(i-12:0/i-13:0) + CDP-DG(a-21:0/i-21:0) => Cytidine monophosphate + CL(i-12:0/i-13:0/a-21:0/i-21:0); enzyme: Cardiolipin synthase (CRLS1)

Linked pathways:
Glycolysis via Dihydroxyacetone phosphate

Proteins:
Phosphatidate cytidylyltransferase 2 (CDS2, O95674); Cardiolipin synthase (CRLS1, Q9UJA2); CDP-diacylglycerol--glycerol-3-phosphate 3-phosphatidyltransferase, mitochondrial (PGS1, Q32NB8); Glycerol-3-phosphate acyltransferase 1, mitochondrial (GPAM, Q9HCL2); Glycerol-3-phosphate dehydrogenase [NAD(+)], cytoplasmic (GPD1, P21695); Phosphatidylglycerophosphatase and protein-tyrosine phosphatase 1 (PTPMT1, Q8WUK0); 1-acyl-sn-glycerol-3-phosphate acyltransferase epsilon (AGPAT5, Q9NUQ2)

Metabolites:
CDP-DG(a-21:0/i-21:0); CDP-DG(i-12:0/i-13:0); CL(i-12:0/i-13:0/a-21:0/i-21:0); Coenzyme A; Cytidine monophosphate; Cytidine triphosphate; Dihydroxyacetone phosphate; Glycerol 3-phosphate; Hydrogen Ion; Isododecanoyl-CoA; Isotridecanoyl-CoA; LPA(i-12:0/0:0); NAD; NADH; PA(i-12:0/i-13:0); PG(i-12:0/i-13:0); PGP(i-12:0/i-13:0); Phosphate; Pyrophosphate; Water

References:
PMID 16678169, PMID 21173190, PMID 22409430, PMID 18238778, PMID 16460752, PMID 24549054, PMID 7772607, PMID 14702039, PMID 17974005